Cardiolipin Biosynthesis CL(8:0/17:0/20:0/i-22:0) (SMP0224067)

Organism: Homo sapiens
Category: Metabolite Pathway / Metabolic

Description
Cardiolipin (CL) is an important component of the inner mitochondrial membrane where it constitutes about 20% of the total lipid composition. It is essential for the optimal function of numerous enzymes that are involved in mitochondrial energy metabolism (Wikipedia). Cardiolipin biosynthesis occurs mainly in the mitochondria, but there also exists an alternative synthesis route for CDP-diacylglycerol that takes place in the endoplasmic reticulum. This second route may supplement this pathway. All membrane-localized enzymes are coloured dark green in the image. First, dihydroxyacetone phosphate (or glycerone phosphate) from glycolysis is used by the cytosolic enzyme glycerol-3-phosphate dehydrogenase [NAD(+)] to synthesize sn-glycerol 3-phosphate. Second, the mitochondrial outer membrane enzyme glycerol-3-phosphate acyltransferase esterifies an acyl-group to the sn-1 position of sn-glycerol 3-phosphate to form 1-acyl-sn-glycerol 3-phosphate (lysophosphatidic acid or LPA). Third, the enzyme 1-acyl-sn-glycerol-3-phosphate acyltransferase converts LPA into phosphatidic acid (PA or 1,2-diacyl-sn-glycerol 3-phosphate) by esterifying an acyl-group to the sn-2 position of the glycerol backbone. PA is then transferred to the inner mitochondrial membrane to continue cardiolipin synthesis. Fourth, magnesium-dependent phosphatidate cytidylyltransferase catalyzes the conversion of PA into CDP-diacylglycerol. Fifth, CDP-diacylglycerol--glycerol-3-phosphate 3-phosphatidyltransferase synthesizes phosphatidylglycerophosphate (PGP). Sixth, phosphatidylglycerophosphatase and protein-tyrosine phosphatase dephosphorylates PGP to form phosphatidylglycerol (PG). Last, cardiolipin synthase catalyzes the synthesis of cardiolipin by transferring a phosphatidyl group from a second CDP-diacylglycerol to PG. It requires a divalent metal cation cofactor.

References
PMID 16678169, PMID 21173190, PMID 22409430, PMID 18238778, PMID 16460752, PMID 24549054, PMID 7772607, PMID 14702039, PMID 17974005